AGORA 1.03 Weissella paramesenteroides ATCC 33313: Transport, extracellular
Organism: Weissella paramesenteroides ATCC 33313
137 reactions and 105 genes.

reaction | equation | compartment | EC | gene rule | PMID
1,3-propanediol transporter via diffusion | Propane-1,3-diol [extracellular space] <=> Propane-1,3-diol [cytosol] | several | - | - | -
4-Hydroxybenzoate transport via proton symport | 4-hydroxybenzoate [extracellular space] + H+ [extracellular space] <=> 4-hydroxybenzoate [cytosol] + H+ [cytosol] | several | - | - | -
Acetaldehyde Reversible Transport | acetaldehyde [extracellular space] <=> acetaldehyde [cytosol] | several | - | - | -
Acetate Reversible Transport via Proton Symport | acetate [extracellular space] + H+ [extracellular space] <=> acetate [cytosol] + H+ [cytosol] | several | - | - | -
2-oxoglutarate reversible transport via symport | 2-Oxoglutarate [extracellular space] + H+ [extracellular space] <=> 2-Oxoglutarate [cytosol] + H+ [cytosol] | several | - | 585506.3.peg.740 | -
L-alanyl-L-aspartate transport via ABC system | L-alanyl-L-aspartate [extracellular space] + ATP [cytosol] + H2O [cytosol] => ADP [cytosol] + L-alanyl-L-aspartate [cytosol] + H+ [cytosol] + phosphate [cytosol] | several | - | 585506.3.peg.131 or (585506.3.peg.1434 and 585506.3.peg.1435 and 585506.3.peg.1436 and 585506.3.peg.1438) or (585506.3.peg.1587 and 585506.3.peg.1588 and 585506.3.peg.1589 and 585506.3.peg.1591) or (585506.3.peg.1862 and 585506.3.peg.1863 and 585506.3.peg.1865 and 585506.3.peg.1866) or 585506.3.peg.311 or 585506.3.peg.62 | -
L-alanyl-L-glutamine transport via ABC system | L-alanyl-L-glutamine [extracellular space] + ATP [cytosol] + H2O [cytosol] => ADP [cytosol] + L-alanyl-L-glutamine [cytosol] + H+ [cytosol] + phosphate [cytosol] | several | - | 585506.3.peg.131 or (585506.3.peg.1434 and 585506.3.peg.1435 and 585506.3.peg.1436 and 585506.3.peg.1438) or (585506.3.peg.1587 and 585506.3.peg.1588 and 585506.3.peg.1589 and 585506.3.peg.1591) or (585506.3.peg.1862 and 585506.3.peg.1863 and 585506.3.peg.1865 and 585506.3.peg.1866) or 585506.3.peg.311 or 585506.3.peg.62 | -
L-alanyl-L-glutamate transport via ABC system | L-alanyl-L-glutamate [extracellular space] + ATP [cytosol] + H2O [cytosol] => ADP [cytosol] + L-alanyl-L-glutamate [cytosol] + H+ [cytosol] + phosphate [cytosol] | several | - | 585506.3.peg.131 or (585506.3.peg.1434 and 585506.3.peg.1435 and 585506.3.peg.1436 and 585506.3.peg.1438) or (585506.3.peg.1587 and 585506.3.peg.1588 and 585506.3.peg.1589 and 585506.3.peg.1591) or (585506.3.peg.1862 and 585506.3.peg.1863 and 585506.3.peg.1865 and 585506.3.peg.1866) or 585506.3.peg.311 or 585506.3.peg.62 | -
L-alanylglycine transport via ABC system | L-alanylglycine [extracellular space] + ATP [cytosol] + H2O [cytosol] => ADP [cytosol] + L-alanylglycine [cytosol] + H+ [cytosol] + phosphate [cytosol] | several | - | 585506.3.peg.131 or (585506.3.peg.1434 and 585506.3.peg.1435 and 585506.3.peg.1436 and 585506.3.peg.1438) or (585506.3.peg.1587 and 585506.3.peg.1588 and 585506.3.peg.1589 and 585506.3.peg.1591) or (585506.3.peg.1862 and 585506.3.peg.1863 and 585506.3.peg.1865 and 585506.3.peg.1866) or 585506.3.peg.311 or 585506.3.peg.62 | -
L-alanyl-L-histidine transport via ABC system | L-alanyl-L-histidine [extracellular space] + ATP [cytosol] + H2O [cytosol] => ADP [cytosol] + L-alanyl-L-histidine [cytosol] + H+ [cytosol] + phosphate [cytosol] | several | - | 585506.3.peg.131 or (585506.3.peg.1434 and 585506.3.peg.1435 and 585506.3.peg.1436 and 585506.3.peg.1438) or (585506.3.peg.1587 and 585506.3.peg.1588 and 585506.3.peg.1589 and 585506.3.peg.1591) or (585506.3.peg.1862 and 585506.3.peg.1863 and 585506.3.peg.1865 and 585506.3.peg.1866) or 585506.3.peg.311 or 585506.3.peg.62 | -
L-alanyl-L-leucine transport via ABC system | L-alanyl-L-leucine [extracellular space] + ATP [cytosol] + H2O [cytosol] => ADP [cytosol] + L-alanyl-L-leucine [cytosol] + H+ [cytosol] + phosphate [cytosol] | several | - | 585506.3.peg.131 or (585506.3.peg.1434 and 585506.3.peg.1435 and 585506.3.peg.1436 and 585506.3.peg.1438) or (585506.3.peg.1587 and 585506.3.peg.1588 and 585506.3.peg.1589 and 585506.3.peg.1591) or (585506.3.peg.1862 and 585506.3.peg.1863 and 585506.3.peg.1865 and 585506.3.peg.1866) or 585506.3.peg.311 or 585506.3.peg.62 | -
L-alanyl-L-threonine transport via ABC system | L-alanyl-L-threonine [extracellular space] + ATP [cytosol] + H2O [cytosol] => ADP [cytosol] + L-alanyl-L-threonine [cytosol] + H+ [cytosol] + phosphate [cytosol] | several | - | 585506.3.peg.131 or (585506.3.peg.1434 and 585506.3.peg.1435 and 585506.3.peg.1436 and 585506.3.peg.1438) or (585506.3.peg.1587 and 585506.3.peg.1588 and 585506.3.peg.1589 and 585506.3.peg.1591) or (585506.3.peg.1862 and 585506.3.peg.1863 and 585506.3.peg.1865 and 585506.3.peg.1866) or 585506.3.peg.311 or 585506.3.peg.62 | -
L-Alanine Reversible Transport via Proton Symport | L-alanine [extracellular space] + H+ [extracellular space] <=> L-alanine [cytosol] + H+ [cytosol] | several | - | - | -
Allatoin transport in via proton symport | Allantoin [extracellular space] + H+ [extracellular space] <=> Allantoin [cytosol] + H+ [cytosol] | several | - | 585506.3.peg.1669 | -
L-arabinose transport via ABC system | L-arabinose [extracellular space] + ATP [cytosol] + H2O [cytosol] => ADP [cytosol] + L-arabinose [cytosol] + H+ [cytosol] + phosphate [cytosol] | several | 3.6.3.17 | 585506.3.peg.1535 or 585506.3.peg.1630 | -
L-arabinose transport via proton symport | L-arabinose [extracellular space] + H+ [extracellular space] <=> L-arabinose [cytosol] + H+ [cytosol] | several | - | 585506.3.peg.906 | -
L-arginine transport via ABC system | L-argininium(1+) [extracellular space] + ATP [cytosol] + H2O [cytosol] => ADP [cytosol] + L-argininium(1+) [cytosol] + H+ [cytosol] + phosphate [cytosol] | several | 3.6.3.21 | - | -
arsenobetaine transport in via ABC system | Arsenobetaine [extracellular space] + ATP [cytosol] + H2O [cytosol] => ADP [cytosol] + Arsenobetaine [cytosol] + H+ [cytosol] + phosphate [cytosol] | several | - | (585506.3.peg.37 and 585506.3.peg.38) or (585506.3.peg.37 and 585506.3.peg.453) | -
L-asparagine reversible transport via proton symport | L-asparagine [extracellular space] + H+ [extracellular space] <=> L-asparagine [cytosol] + H+ [cytosol] | several | - | - | -
L-aspartate reversible transport via proton symport | L-aspartate(1-) [extracellular space] + H+ [extracellular space] <=> L-aspartate(1-) [cytosol] + H+ [cytosol] | several | - | - | -
Biotin transport via ABC system | ATP [cytosol] + Biotin [extracellular space] + H2O [cytosol] => ADP [cytosol] + Biotin [cytosol] + H+ [cytosol] + phosphate [cytosol] | several | - | 585506.3.peg.1039 | -
butanesulfonate transport via ABC system | ATP [cytosol] + butanesulfonate [extracellular space] + H2O [cytosol] => ADP [cytosol] + butanesulfonate [cytosol] + H+ [cytosol] + phosphate [cytosol] | several | - | 585506.3.peg.1408 and 585506.3.peg.1409 and 585506.3.peg.1410 | -
calcium transport via ABC system | ATP [cytosol] + calcium(2+) [extracellular space] + H2O [cytosol] => ADP [cytosol] + calcium(2+) [cytosol] + H+ [cytosol] + phosphate [cytosol] | several | 3.6.3, 3.6.3.8 | - | -
cadmium transport out via ABC system | ATP [cytosol] + Cadmium [cytosol] + H2O [cytosol] => ADP [cytosol] + Cadmium [extracellular space] + H+ [cytosol] + phosphate [cytosol] | several | 3.6.3.3, 3.6.3.46 | 585506.3.peg.1684 or 585506.3.peg.1835 or 585506.3.peg.78 | -
cadmium transport out via antiport, reversible | Cadmium [cytosol] + H+ [extracellular space] + potassium [extracellular space] <=> Cadmium [extracellular space] + H+ [cytosol] + potassium [cytosol] | several | - | 585506.3.peg.1373 | -
potassium proton antiporter | H+ [extracellular space] + potassium [cytosol] <=> H+ [cytosol] + potassium [extracellular space] | several | - | 585506.3.peg.1083 or 585506.3.peg.1114 | -
Zinc transport out via antiport | H+ [extracellular space] + potassium [extracellular space] + Zinc [cytosol] <=> H+ [cytosol] + potassium [cytosol] + Zinc [extracellular space] | several | - | 585506.3.peg.1373 | -
zinc transport via ABC system | ATP [cytosol] + H2O [cytosol] + Zinc [extracellular space] => ADP [cytosol] + H+ [cytosol] + phosphate [cytosol] + Zinc [cytosol] | several | 3.6.3.5 | 585506.3.peg.1049 and 585506.3.peg.908 and 585506.3.peg.909 and 585506.3.peg.910 | -
L-cysteinylglycine transport via ABC system | ATP [cytosol] + L-cysteinylglycine [extracellular space] + H2O [cytosol] => ADP [cytosol] + L-cysteinylglycine [cytosol] + H+ [cytosol] + phosphate [cytosol] | several | - | 585506.3.peg.131 or (585506.3.peg.1434 and 585506.3.peg.1435 and 585506.3.peg.1436 and 585506.3.peg.1438) or (585506.3.peg.1587 and 585506.3.peg.1588 and 585506.3.peg.1589 and 585506.3.peg.1591) or (585506.3.peg.1862 and 585506.3.peg.1863 and 585506.3.peg.1865 and 585506.3.peg.1866) or 585506.3.peg.311 or 585506.3.peg.62 | -
CO2 Transporter via Diffusion | CO2 [extracellular space] <=> CO2 [cytosol] | several | - | - | -
cytosine transport in via proton symport | cytosine [extracellular space] + H+ [extracellular space] => cytosine [cytosol] + H+ [cytosol] | several | - | 585506.3.peg.1669 | -
Crotono-betaine ABC transport | ATP [cytosol] + crotonobetaine [extracellular space] + H2O [cytosol] => ADP [cytosol] + crotonobetaine [cytosol] + H+ [cytosol] + phosphate [cytosol] | several | - | (585506.3.peg.37 and 585506.3.peg.38) or (585506.3.peg.37 and 585506.3.peg.453) | -
L-cysteine reversible transport via proton symport | L-cysteine [extracellular space] + H+ [extracellular space] <=> L-cysteine [cytosol] + H+ [cytosol] | several | - | - | -
Cobalt transport via ABC system | ATP [cytosol] + Co2+ [extracellular space] + H2O [cytosol] => ADP [cytosol] + Co2+ [cytosol] + H+ [cytosol] + phosphate [cytosol] | several | - | - | -
diacetyl transport out via proton antiport | Diacetyl [cytosol] + H+ [extracellular space] => Diacetyl [extracellular space] + H+ [cytosol] | several | - | - | -
D-Alanine Transport via Proton Symport | D-alanine [extracellular space] + H+ [extracellular space] <=> D-alanine [cytosol] + H+ [cytosol] | several | - | 585506.3.peg.1113 or 585506.3.peg.1113 or 585506.3.peg.981 or 585506.3.peg.981 | -
Fatty acid (dodecanoate) transport via facilitated irreversible diffusion | laurate [extracellular space] <=> laurate [cytosol] | several | - | - | -
Dextrin uptake via ABC transporter | ATP [cytosol] + Dextrin [extracellular space] + H2O [cytosol] => ADP [cytosol] + Dextrin [cytosol] + H+ [cytosol] + phosphate [cytosol] | several | - | - | -
d_Serine transport via proton symport | H+ [extracellular space] + D-serine [extracellular space] <=> H+ [cytosol] + D-serine [cytosol] | several | - | 585506.3.peg.1113 or 585506.3.peg.981 | -
D-Lactate Transport via Proton Symport | H+ [extracellular space] + (R)-lactate [extracellular space] <=> H+ [cytosol] + (R)-lactate [cytosol] | several | - | - | -
ethanesulfonate transport via ABC system | ATP [cytosol] + ethanesulfonate [extracellular space] + H2O [cytosol] => ADP [cytosol] + ethanesulfonate [cytosol] + H+ [cytosol] + phosphate [cytosol] | several | - | 585506.3.peg.1408 and 585506.3.peg.1409 and 585506.3.peg.1410 | -
Ethanol Reversible Transport | ethanol [extracellular space] <=> ethanol [cytosol] | several | - | - | -
iron (II) transport via ABC system | ATP [cytosol] + Fe2+ [extracellular space] + H2O [cytosol] => ADP [cytosol] + Fe2+ [cytosol] + H+ [cytosol] + phosphate [cytosol] | several | - | - | -
iron (III) transport via ABC system | ATP [cytosol] + Fe3+ [extracellular space] + H2O [cytosol] => ADP [cytosol] + Fe3+ [cytosol] + H+ [cytosol] + phosphate [cytosol] | several | 3.6.3.30 | - | -
formate transport in via proton symport | Formate [extracellular space] + H+ [extracellular space] <=> Formate [cytosol] + H+ [cytosol] | several | - | 585506.3.peg.1086 | -
D-fructose transport in via proton symport reversible | D-Fructose [extracellular space] + H+ [extracellular space] <=> D-Fructose [cytosol] + H+ [cytosol] | several | - | - | -
Galactitol transport via PEP:Pyr PTS | galactitol [extracellular space] + Phosphoenolpyruvate [cytosol] => Galactitol 1-phosphate [cytosol] + pyruvate [cytosol] | several | - | 585506.3.peg.1635 and 585506.3.peg.1636 and 585506.3.peg.709 and 585506.3.peg.710 and 585506.3.peg.711 | -
D-galactose transport via ABC system | ATP [cytosol] + D-Galactose [extracellular space] + H2O [cytosol] => ADP [cytosol] + D-Galactose [cytosol] + H+ [cytosol] + phosphate [cytosol] | several | 3.6.3.17 | - | -
D-Galactose Transport via Proton Symport | D-Galactose [extracellular space] + 2 H+ [extracellular space] <=> D-Galactose [cytosol] + 2 H+ [cytosol] | several | - | 585506.3.peg.906 | -
gbbtn[c] ABC transport | ATP [cytosol] + gamma-butyrobetaine [extracellular space] + H2O [cytosol] => ADP [cytosol] + gamma-butyrobetaine [cytosol] + H+ [cytosol] + phosphate [cytosol] | several | - | (585506.3.peg.37 and 585506.3.peg.38) or (585506.3.peg.37 and 585506.3.peg.453) | -
D-gluconate transport via proton symport, reversible | D-gluconate [extracellular space] + H+ [extracellular space] <=> D-gluconate [cytosol] + H+ [cytosol] | several | - | 585506.3.peg.1418 or 585506.3.peg.275 | -
D-glucose transport via ABC system | ATP [cytosol] + D-glucose [extracellular space] + H2O [cytosol] => ADP [cytosol] + D-glucose [cytosol] + H+ [cytosol] + phosphate [cytosol] | several | 3.6.3.17 | 585506.3.peg.1535 or 585506.3.peg.1630 | -
L-glutamine transport via ABC system | ATP [cytosol] + L-glutamine [extracellular space] + H2O [cytosol] => ADP [cytosol] + L-glutamine [cytosol] + H+ [cytosol] + phosphate [cytosol] | several | 3.6.3.21 | 585506.3.peg.1441 | -
L-glutamate transport via proton symport, reversible | L-glutamate(1-) [extracellular space] + H+ [extracellular space] <=> L-glutamate(1-) [cytosol] + H+ [cytosol] | several | - | 585506.3.peg.1268 | -
Glycyl-L-asparagine transport via ABC system | ATP [cytosol] + Glycyl-L-asparagine [extracellular space] + H2O [cytosol] => ADP [cytosol] + Glycyl-L-asparagine [cytosol] + H+ [cytosol] + phosphate [cytosol] | several | - | 585506.3.peg.131 or (585506.3.peg.1434 and 585506.3.peg.1435 and 585506.3.peg.1436 and 585506.3.peg.1438) or (585506.3.peg.1587 and 585506.3.peg.1588 and 585506.3.peg.1589 and 585506.3.peg.1591) or (585506.3.peg.1862 and 585506.3.peg.1863 and 585506.3.peg.1865 and 585506.3.peg.1866) or 585506.3.peg.311 or 585506.3.peg.62 | -
Glycyl-L-aspartate transport via ABC system | ATP [cytosol] + Glycyl-L-aspartate [extracellular space] + H2O [cytosol] => ADP [cytosol] + Glycyl-L-aspartate [cytosol] + H+ [cytosol] + phosphate [cytosol] | several | - | 585506.3.peg.131 or (585506.3.peg.1434 and 585506.3.peg.1435 and 585506.3.peg.1436 and 585506.3.peg.1438) or (585506.3.peg.1587 and 585506.3.peg.1588 and 585506.3.peg.1589 and 585506.3.peg.1591) or (585506.3.peg.1862 and 585506.3.peg.1863 and 585506.3.peg.1865 and 585506.3.peg.1866) or 585506.3.peg.311 or 585506.3.peg.62 | -
Glycine betaine transport via ABC system | ATP [cytosol] + glycine betaine [extracellular space] + H2O [cytosol] => ADP [cytosol] + glycine betaine [cytosol] + H+ [cytosol] + phosphate [cytosol] | several | - | (585506.3.peg.37 and 585506.3.peg.38) or (585506.3.peg.37 and 585506.3.peg.453) or (585506.3.peg.375 and 585506.3.peg.376) | -
Gly-Cys ABC transporter | ATP [cytosol] + Gly-Cys [extracellular space] + H2O [cytosol] => ADP [cytosol] + Gly-Cys [cytosol] + H+ [cytosol] + phosphate [cytosol] | several | - | 585506.3.peg.131 or (585506.3.peg.1434 and 585506.3.peg.1435 and 585506.3.peg.1436 and 585506.3.peg.1438) or (585506.3.peg.1587 and 585506.3.peg.1588 and 585506.3.peg.1589 and 585506.3.peg.1591) or (585506.3.peg.1862 and 585506.3.peg.1863 and 585506.3.peg.1865 and 585506.3.peg.1866) or 585506.3.peg.311 or 585506.3.peg.62 | -
Glycyl-L-glutamine transport via ABC system | ATP [cytosol] + Glycyl-L-glutamine [extracellular space] + H2O [cytosol] => ADP [cytosol] + Glycyl-L-glutamine [cytosol] + H+ [cytosol] + phosphate [cytosol] | several | - | 585506.3.peg.131 or (585506.3.peg.1434 and 585506.3.peg.1435 and 585506.3.peg.1436 and 585506.3.peg.1438) or (585506.3.peg.1587 and 585506.3.peg.1588 and 585506.3.peg.1589 and 585506.3.peg.1591) or (585506.3.peg.1862 and 585506.3.peg.1863 and 585506.3.peg.1865 and 585506.3.peg.1866) or 585506.3.peg.311 or 585506.3.peg.62 | -
Glycyl-L-glutamate transport via ABC system | ATP [cytosol] + Glycyl-L-glutamate [extracellular space] + H2O [cytosol] => ADP [cytosol] + Glycyl-L-glutamate [cytosol] + H+ [cytosol] + phosphate [cytosol] | several | - | 585506.3.peg.131 or (585506.3.peg.1434 and 585506.3.peg.1435 and 585506.3.peg.1436 and 585506.3.peg.1438) or (585506.3.peg.1587 and 585506.3.peg.1588 and 585506.3.peg.1589 and 585506.3.peg.1591) or (585506.3.peg.1862 and 585506.3.peg.1863 and 585506.3.peg.1865 and 585506.3.peg.1866) or 585506.3.peg.311 or 585506.3.peg.62 | -
Transport of Glycylleucine by the Apical Pept1 Amino Acid Transporters | Glycylleucine [extracellular space] + H+ [extracellular space] => Glycylleucine [cytosol] + H+ [cytosol] | several | - | 585506.3.peg.131 or (585506.3.peg.1434 and 585506.3.peg.1435 and 585506.3.peg.1436 and 585506.3.peg.1438) or (585506.3.peg.1587 and 585506.3.peg.1588 and 585506.3.peg.1589 and 585506.3.peg.1591) or (585506.3.peg.1862 and 585506.3.peg.1863 and 585506.3.peg.1865 and 585506.3.peg.1866) or 585506.3.peg.311 or 585506.3.peg.62 | -
Glycyl-L-methionine transport via ABC system | ATP [cytosol] + Glycyl-L-methionine [extracellular space] + H2O [cytosol] => ADP [cytosol] + Glycyl-L-methionine [cytosol] + H+ [cytosol] + phosphate [cytosol] | several | - | 585506.3.peg.131 or (585506.3.peg.1434 and 585506.3.peg.1435 and 585506.3.peg.1436 and 585506.3.peg.1438) or (585506.3.peg.1587 and 585506.3.peg.1588 and 585506.3.peg.1589 and 585506.3.peg.1591) or (585506.3.peg.1862 and 585506.3.peg.1863 and 585506.3.peg.1865 and 585506.3.peg.1866) or 585506.3.peg.311 or 585506.3.peg.62 | -
Glycyl-L-phenylalanine transport via ABC system | ATP [cytosol] + Glycylphenylalanine [extracellular space] + H2O [cytosol] => ADP [cytosol] + Glycylphenylalanine [cytosol] + H+ [cytosol] + phosphate [cytosol] | several | - | 585506.3.peg.131 or (585506.3.peg.1434 and 585506.3.peg.1435 and 585506.3.peg.1436 and 585506.3.peg.1438) or (585506.3.peg.1587 and 585506.3.peg.1588 and 585506.3.peg.1589 and 585506.3.peg.1591) or (585506.3.peg.1862 and 585506.3.peg.1863 and 585506.3.peg.1865 and 585506.3.peg.1866) or 585506.3.peg.311 or 585506.3.peg.62 | -
Glycyl-L-proline transport via ABC system | ATP [cytosol] + Glycylproline [extracellular space] + H2O [cytosol] => ADP [cytosol] + Glycylproline [cytosol] + H+ [cytosol] + phosphate [cytosol] | several | - | 585506.3.peg.131 or (585506.3.peg.1434 and 585506.3.peg.1435 and 585506.3.peg.1436 and 585506.3.peg.1438) or (585506.3.peg.1587 and 585506.3.peg.1588 and 585506.3.peg.1589 and 585506.3.peg.1591) or (585506.3.peg.1862 and 585506.3.peg.1863 and 585506.3.peg.1865 and 585506.3.peg.1866) or 585506.3.peg.311 or 585506.3.peg.62 | -
Glycyl-L-tyrosine transport via ABC system | ATP [cytosol] + Glycyl-L-tyrosine [extracellular space] + H2O [cytosol] => ADP [cytosol] + Glycyl-L-tyrosine [cytosol] + H+ [cytosol] + phosphate [cytosol] | several | - | 585506.3.peg.131 or (585506.3.peg.1434 and 585506.3.peg.1435 and 585506.3.peg.1436 and 585506.3.peg.1438) or (585506.3.peg.1587 and 585506.3.peg.1588 and 585506.3.peg.1589 and 585506.3.peg.1591) or (585506.3.peg.1862 and 585506.3.peg.1863 and 585506.3.peg.1865 and 585506.3.peg.1866) or 585506.3.peg.311 or 585506.3.peg.62 | -
Glycine Reversible Transport via Proton Symport | Glycine [extracellular space] + H+ [extracellular space] <=> Glycine [cytosol] + H+ [cytosol] | several | - | 585506.3.peg.1113 or 585506.3.peg.981 | -
H2O Transport via Diffusion | H2O [extracellular space] <=> H2O [cytosol] | several | - | - | -
hydrogen transport | Hydrogen [cytosol] <=> Hydrogen [extracellular space] | several | - | - | -
Fatty Acid Transport via Diffusion | Hexadecanoate (n-C16:0) [extracellular space] <=> Hexadecanoate (n-C16:0) [cytosol] | several | - | - | -
hexanesulfonate transport via ABC system | ATP [cytosol] + H2O [cytosol] + hexanesulfonate [extracellular space] => ADP [cytosol] + H+ [cytosol] + hexanesulfonate [cytosol] + phosphate [cytosol] | several | - | 585506.3.peg.1408 and 585506.3.peg.1409 and 585506.3.peg.1410 | -
Mercury (Hg+2) ABC transporter | ATP [cytosol] + H2O [cytosol] + Hg2+ [cytosol] => ADP [cytosol] + H+ [cytosol] + Hg2+ [extracellular space] + phosphate [cytosol] | several | - | 585506.3.peg.1684 or 585506.3.peg.1835 or 585506.3.peg.78 | -
L-histidine reversible transport via proton symport | H+ [extracellular space] + L-histidine [extracellular space] <=> H+ [cytosol] + L-histidine [cytosol] | several | - | - | -
Hypoxanthine Transport | Hypoxanthine [extracellular space] <=> Hypoxanthine [cytosol] | several | - | 585506.3.peg.1074 or 585506.3.peg.1300 | -
L-isoleucine transport via ABC system | ATP [cytosol] + H2O [cytosol] + L-isoleucine [extracellular space] => ADP [cytosol] + H+ [cytosol] + L-isoleucine [cytosol] + phosphate [cytosol] | several | - | - | -
isethionate transport via ABC system | ATP [cytosol] + H2O [cytosol] + Isethionic acid [extracellular space] => ADP [cytosol] + H+ [cytosol] + Isethionic acid [cytosol] + phosphate [cytosol] | several | - | 585506.3.peg.1408 and 585506.3.peg.1409 and 585506.3.peg.1410 | -
Lactose transport via proton symport | H+ [extracellular space] + Lactose [extracellular space] <=> H+ [cytosol] + Lactose [cytosol] | several | - | 585506.3.peg.1015 | -
L-cysteate transport via ABC system | L-cysteate(1-) [extracellular space] + ATP [cytosol] + H2O [cytosol] => L-cysteate(1-) [cytosol] + ADP [cytosol] + H+ [cytosol] + phosphate [cytosol] | several | - | 585506.3.peg.1408 and 585506.3.peg.1409 and 585506.3.peg.1410 | -
L-leucine reversible transport via proton symport | H+ [extracellular space] + L-leucine [extracellular space] <=> H+ [cytosol] + L-leucine [cytosol] | several | - | - | -
maltohexaose transport via ABC system | ATP [cytosol] + H2O [cytosol] + Maltohexaose [extracellular space] => ADP [cytosol] + H+ [cytosol] + Maltohexaose [cytosol] + phosphate [cytosol] | several | - | 585506.3.peg.1631 and 585506.3.peg.1632 and 585506.3.peg.1633 | -
Maltotriose transport via ABC system | ATP [cytosol] + H2O [cytosol] + maltotriose [extracellular space] => ADP [cytosol] + H+ [cytosol] + maltotriose [cytosol] + phosphate [cytosol] | several | 3.6.3 | 585506.3.peg.1631 and 585506.3.peg.1632 and 585506.3.peg.1633 | -
maltose transport via ABC system | ATP [cytosol] + H2O [cytosol] + Maltose [extracellular space] => ADP [cytosol] + H+ [cytosol] + Maltose [cytosol] + phosphate [cytosol] | several | 3.6.3.19 | 585506.3.peg.1535 or (585506.3.peg.1630 and 585506.3.peg.1631 and 585506.3.peg.1632 and 585506.3.peg.1633) | -
mannotriose transport via ABC transporter | ATP [cytosol] + H2O [cytosol] + mannotriose (beta-1,4) [extracellular space] => ADP [cytosol] + H+ [cytosol] + mannotriose (beta-1,4) [cytosol] + phosphate [cytosol] | several | - | - | -
D-mannose transport via PEP:Pyr PTS | D-Mannose [extracellular space] + Phosphoenolpyruvate [cytosol] => D-Mannose 6-phosphate [cytosol] + pyruvate [cytosol] | several | - | 585506.3.peg.1635 and 585506.3.peg.1636 and 585506.3.peg.433 and 585506.3.peg.434 and 585506.3.peg.435 | -
Melibiose transport in via symport, reversible | H+ [extracellular space] + Melibiose [extracellular space] <=> H+ [cytosol] + Melibiose [cytosol] | several | - | 585506.3.peg.1413 | -
L-methionyl-L-alanine transport via ABC system | ATP [cytosol] + H2O [cytosol] + L-methionyl-L-alanine [extracellular space] => ADP [cytosol] + H+ [cytosol] + L-methionyl-L-alanine [cytosol] + phosphate [cytosol] | several | - | 585506.3.peg.131 or (585506.3.peg.1434 and 585506.3.peg.1435 and 585506.3.peg.1436 and 585506.3.peg.1438) or (585506.3.peg.1587 and 585506.3.peg.1588 and 585506.3.peg.1589 and 585506.3.peg.1591) or (585506.3.peg.1862 and 585506.3.peg.1863 and 585506.3.peg.1865 and 585506.3.peg.1866) or 585506.3.peg.311 or 585506.3.peg.62 | -
D-methionine transport via ABC system | ATP [cytosol] + H2O [cytosol] + D-Methionine [extracellular space] => ADP [cytosol] + H+ [cytosol] + D-Methionine [cytosol] + phosphate [cytosol] | several | - | (585506.3.peg.107 and 585506.3.peg.1144 and 585506.3.peg.1145 and 585506.3.peg.41 and 585506.3.peg.787 and 585506.3.peg.789) or (585506.3.peg.107 and 585506.3.peg.789) or (585506.3.peg.1144 and 585506.3.peg.1145) or (585506.3.peg.41 and 585506.3.peg.787 and 585506.3.peg.789) | -
L-methionine S-oxide transport via ABC system | ATP [cytosol] + H2O [cytosol] + L-Methionine Sulfoxide [extracellular space] => ADP [cytosol] + H+ [cytosol] + L-Methionine Sulfoxide [cytosol] + phosphate [cytosol] | several | - | (585506.3.peg.107 and 585506.3.peg.1144 and 585506.3.peg.1145 and 585506.3.peg.41 and 585506.3.peg.787 and 585506.3.peg.789) or (585506.3.peg.107 and 585506.3.peg.789) or (585506.3.peg.1144 and 585506.3.peg.1145) or (585506.3.peg.41 and 585506.3.peg.787 and 585506.3.peg.789) | -
L-methionine-S-oxide reductase, reversible | L-Methionine Sulfoxide + Reduced thioredoxin <=> H2O + L-methionine + Oxidized thioredoxin | cytosol | - | 585506.3.peg.258 or 585506.3.peg.42 | -
L-methionine R-oxide transport via ABC system | ATP [cytosol] + H2O [cytosol] + L-methionine-R-sulfoxide [extracellular space] => ADP [cytosol] + H+ [cytosol] + L-methionine-R-sulfoxide [cytosol] + phosphate [cytosol] | several | - | (585506.3.peg.107 and 585506.3.peg.1144 and 585506.3.peg.1145 and 585506.3.peg.41 and 585506.3.peg.787 and 585506.3.peg.789) or (585506.3.peg.107 and 585506.3.peg.789) or (585506.3.peg.1144 and 585506.3.peg.1145) or (585506.3.peg.41 and 585506.3.peg.787 and 585506.3.peg.789) | -
L-methionine transport via ABC system | ATP [cytosol] + H2O [cytosol] + L-methionine [extracellular space] => ADP [cytosol] + H+ [cytosol] + L-methionine [cytosol] + phosphate [cytosol] | several | - | (585506.3.peg.107 and 585506.3.peg.1144 and 585506.3.peg.1145 and 585506.3.peg.41 and 585506.3.peg.787 and 585506.3.peg.789) or (585506.3.peg.107 and 585506.3.peg.789) or (585506.3.peg.1144 and 585506.3.peg.1145) or (585506.3.peg.41 and 585506.3.peg.787 and 585506.3.peg.789) | -
manganese transport via ABC system | ATP [cytosol] + H2O [cytosol] + Mn2+ [extracellular space] => ADP [cytosol] + H+ [cytosol] + Mn2+ [cytosol] + phosphate [cytosol] | several | 3.6.3.35 | 585506.3.peg.758 and 585506.3.peg.759 and 585506.3.peg.760 | -
manganese transport in via proton symport | H+ [extracellular space] + Mn2+ [extracellular space] => H+ [cytosol] + Mn2+ [cytosol] | several | - | 585506.3.peg.1573 or 585506.3.peg.302 or 585506.3.peg.949 | -
MOPS transport via ABC system | ATP [cytosol] + H2O [cytosol] + 3-(n-Morpholino)Propanesulfonic Acid [extracellular space] => ADP [cytosol] + H+ [cytosol] + 3-(n-Morpholino)Propanesulfonic Acid [cytosol] + phosphate [cytosol] | several | - | 585506.3.peg.1408 and 585506.3.peg.1409 and 585506.3.peg.1410 | -
methanesulfonate transport via ABC system (periplasm) | ATP [cytosol] + H2O [cytosol] + methanesulfonate [extracellular space] => ADP [cytosol] + H+ [cytosol] + methanesulfonate [cytosol] + phosphate [cytosol] | several | - | 585506.3.peg.1408 and 585506.3.peg.1409 and 585506.3.peg.1410 | -
Nicotinic acid transport by proton symport reversible | H+ [cytosol] + Nicotinate [cytosol] <=> H+ [extracellular space] + Nicotinate [extracellular space] | several | - | - | -
Sodium Proton Antiporter (H:Na Is 1:1) | H+ [extracellular space] + Sodium [cytosol] <=> H+ [cytosol] + Sodium [extracellular space] | several | - | 585506.3.peg.1612 or 585506.3.peg.1612 or 585506.3.peg.172 or 585506.3.peg.172 or 585506.3.peg.1899 or 585506.3.peg.1899 | -
Transport of Ammonium ion | Ammonium [extracellular space] <=> Ammonium [cytosol] | several | - | 585506.3.peg.184 | -
NMN permease | NMN [extracellular space] => NMN [cytosol] | several | - | 585506.3.peg.1234 or 585506.3.peg.1755 or 585506.3.peg.474 | -
nitrite transport in via proton symport, reversible | H+ [extracellular space] + Nitrite [extracellular space] <=> H+ [cytosol] + Nitrite [cytosol] | several | - | 585506.3.peg.1086 | -
O2 Transport (Diffusion) | O2 [extracellular space] <=> O2 [cytosol] | several | - | - | -
Fatty Acid Transport via Diffusion | octadecanoate (n-C18:0) [extracellular space] <=> octadecanoate (n-C18:0) [cytosol] | several | - | - | -
Lead (Pb+2) ABC transporter | ATP [cytosol] + H2O [cytosol] + Lead [cytosol] => ADP [cytosol] + H+ [cytosol] + Lead [extracellular space] + phosphate [cytosol] | several | - | 585506.3.peg.1684 or 585506.3.peg.1835 or 585506.3.peg.78 | -
L-phenylalanine reversible transport via proton symport | H+ [extracellular space] + L-phenylalanine [extracellular space] <=> H+ [cytosol] + L-phenylalanine [cytosol] | several | - | - | -
phosphate transport via ABC system | ATP [cytosol] + H2O [cytosol] + phosphate [extracellular space] => ADP [cytosol] + H+ [cytosol] + 2 phosphate [cytosol] | several | 3.6.3.27 | (585506.3.peg.614 and 585506.3.peg.615 and 585506.3.peg.616 and 585506.3.peg.617 and 585506.3.peg.618) or 585506.3.peg.727 | -
Pantothenate sodium symporter | Sodium [extracellular space] + (R)-Pantothenate [extracellular space] => Sodium [cytosol] + (R)-Pantothenate [cytosol] | several | - | - | -
L-proline transport via ABC system | ATP [cytosol] + H2O [cytosol] + L-proline [extracellular space] => ADP [cytosol] + H+ [cytosol] + phosphate [cytosol] + L-proline [cytosol] | several | - | 585506.3.peg.375 and 585506.3.peg.376 | -
Putrescine-ABC transport | ATP [cytosol] + H2O [cytosol] + Putrescine [extracellular space] => ADP [cytosol] + H+ [cytosol] + phosphate [cytosol] + Putrescine [cytosol] | several | 3.6.3.31 | 585506.3.peg.1649 and 585506.3.peg.1650 and 585506.3.peg.1651 and 585506.3.peg.1652 | -
Transport of Pyridoxal | Pyridoxal [extracellular space] <=> Pyridoxal [cytosol] | several | - | - | -
riboflavin transport in via proton symport reversible | H+ [extracellular space] + Riboflavin [extracellular space] <=> H+ [cytosol] + Riboflavin [cytosol] | several | - | 585506.3.peg.164 | -
L-serine reversible transport via proton symport | H+ [extracellular space] + L-serine [extracellular space] <=> H+ [cytosol] + L-serine [cytosol] | several | - | 585506.3.peg.1113 or 585506.3.peg.981 | -
sulfate transport in via proton symport | H+ [extracellular space] + sulfate [extracellular space] <=> H+ [cytosol] + sulfate [cytosol] | several | - | - | -
spermidine transport via ABC system | ATP [cytosol] + H2O [cytosol] + Spermidine [extracellular space] => ADP [cytosol] + H+ [cytosol] + phosphate [cytosol] + Spermidine [cytosol] | several | 3.6.3.31 | 585506.3.peg.1649 and 585506.3.peg.1650 and 585506.3.peg.1651 and 585506.3.peg.1652 | -
stachyose transport via ABC system (import) | ATP [cytosol] + H2O [cytosol] + Stachyose [extracellular space] => ADP [cytosol] + H+ [cytosol] + phosphate [cytosol] + Stachyose [cytosol] | several | - | - | -
succinate transport via proton symport | H+ [extracellular space] + Succinate [extracellular space] <=> H+ [cytosol] + Succinate [cytosol] | several | - | - | -
sucrose transport via PEP:Pyr PTS | Phosphoenolpyruvate [cytosol] + Sucrose [extracellular space] => pyruvate [cytosol] + Sucrose 6-phosphate [cytosol] | several | - | 585506.3.peg.1635 and 585506.3.peg.1636 and 585506.3.peg.438 | -
sulfoacetate transport via ABC system | ATP [cytosol] + H2O [cytosol] + sulfoacetate [extracellular space] => ADP [cytosol] + H+ [cytosol] + phosphate [cytosol] + sulfoacetate [cytosol] | several | - | 585506.3.peg.1408 and 585506.3.peg.1409 and 585506.3.peg.1410 | -
taurine transport via ABC system | ATP [cytosol] + H2O [cytosol] + Taurine [extracellular space] => ADP [cytosol] + H+ [cytosol] + phosphate [cytosol] + Taurine [cytosol] | several | 3.6.3.36 | 585506.3.peg.1408 and 585506.3.peg.1409 and 585506.3.peg.1410 | -
thiamine transport via ABC system | ATP [cytosol] + H2O [cytosol] + Thiamin [extracellular space] => ADP [cytosol] + H+ [cytosol] + phosphate [cytosol] + Thiamin [cytosol] | several | - | 585506.3.peg.308 and 585506.3.peg.309 | -
Thiamine Transport in via Proton Antiport | H+ [cytosol] + Thiamin [extracellular space] <=> H+ [extracellular space] + Thiamin [cytosol] | several | - | 585506.3.peg.1669 | -
L-threonine reversible transport via proton symport | H+ [extracellular space] + L-threonine [extracellular space] <=> H+ [cytosol] + L-threonine [cytosol] | several | - | - | -
trehalose transport via PEP:Pyr PTS | Phosphoenolpyruvate [cytosol] + Trehalose [extracellular space] => pyruvate [cytosol] + alpha,alpha-Trehalose 6-phosphate [cytosol] | several | 2.7.1.69 | 585506.3.peg.1635 and 585506.3.peg.1636 and 585506.3.peg.443 | -
L-tryptophan reversible transport via proton symport | H+ [extracellular space] + L-tryptophan [extracellular space] <=> H+ [cytosol] + L-tryptophan [cytosol] | several | - | - | -
Tetradecanoate (Transport) | tetradecanoate (n-C14:0) [extracellular space] <=> tetradecanoate (n-C14:0) [cytosol] | several | - | - | -
L-tyrosine reversible transport via proton symport | H+ [extracellular space] + L-tyrosine [extracellular space] <=> H+ [cytosol] + L-tyrosine [cytosol] | several | - | - | -
uracil transport in via proton symport | H+ [extracellular space] + uracil [extracellular space] => H+ [cytosol] + uracil [cytosol] | several | - | 585506.3.peg.1669 or 585506.3.peg.863 | -
Urea Transport via Facilitate Diffusion | Urea [extracellular space] <=> Urea [cytosol] | several | - | - | -
L-valine transport via ABC system | ATP [cytosol] + H2O [cytosol] + L-valine [extracellular space] => ADP [cytosol] + H+ [cytosol] + phosphate [cytosol] + L-valine [cytosol] | several | - | - | -
xanthine transport in via proton symport | H+ [extracellular space] + Xanthine [extracellular space] <=> H+ [cytosol] + Xanthine [cytosol] | several | - | 585506.3.peg.1037 or 585506.3.peg.1578 | -
D-Xylose Reversible Transport | aldehydo-D-xylose [extracellular space] <=> aldehydo-D-xylose [cytosol] | several | - | 585506.3.peg.743 or 585506.3.peg.906 | -
Major Facilitator (Mfs) Tcdb:2.A.18.6.3 | L-glutamate(1-) [extracellular space] + Sodium [extracellular space] => L-glutamate(1-) [cytosol] + Sodium [cytosol] | several | - | 585506.3.peg.1268 | -
Major Facilitator(MFS) TCDB:2.A.1.14.6 | Chloride [extracellular space] <=> Chloride [cytosol] | several | - | 585506.3.peg.844 | -
Copper transport via ABC system | ATP [cytosol] + Cu2+ [extracellular space] + H2O [cytosol] => ADP [cytosol] + Cu2+ [cytosol] + H+ [cytosol] + phosphate [cytosol] | several | 3.6.3.4 | 585506.3.peg.1684 or 585506.3.peg.1835 or 585506.3.peg.78 | -
Copper export via ATPase | ATP [cytosol] + Cu2+ [cytosol] + H2O [cytosol] => ADP [cytosol] + Cu2+ [extracellular space] + H+ [cytosol] + phosphate [cytosol] | several | 3.6.3, 3.6.3.4 | 585506.3.peg.1684 or 585506.3.peg.1835 or 585506.3.peg.78 | -
L-lysine reversible transport via proton symport | H+ [extracellular space] + L-lysinium(1+) [extracellular space] <=> H+ [cytosol] + L-lysinium(1+) [cytosol] | several | - | 585506.3.peg.1324 | -
L-lysine transport out via proton antiport (cytoplasm to extracellular) | H+ [extracellular space] + L-lysinium(1+) [cytosol] => H+ [cytosol] + L-lysinium(1+) [extracellular space] | several | - | 585506.3.peg.600 | -
magnesium transport via ABC system | ATP [cytosol] + H2O [cytosol] + magnesium [extracellular space] => ADP [cytosol] + H+ [cytosol] + magnesium [cytosol] + phosphate [cytosol] | several | 3.6.3.2 | - | -
magnesium transport in/out via permease (no H+) | magnesium [cytosol] <=> magnesium [extracellular space] | several | - | 585506.3.peg.9 | -